AGORA2 Escherichia coli ETEC H10407: Tetrahydrobiopterin metabolism
Organism: Escherichia coli ETEC H10407
3 reactions and 2 genes.

1. 6, 7-Dihydropteridine Reductase, EC 1.5.1.34
   6,7-dihydrobiopterin + H+ + NADH → NAD+ + 5,6,7,8-tetrahydrobiopterin  (cytosol)
   Genes: ETEC_RS03250

2. GTP Cyclohydrolase I, EC 3.5.4.16
   GTP + H2O → 7,8-dihydroneopterin 3-triphosphate(4-) + Formate + H+  (cytosol)
   Genes: 316401.4.2619_1.peg

3. NADPH:6, 7-Dihydropteridine Oxidoreductase Ec:1.5.1.34
   6,7-dihydrobiopterin + H+ + NADPH → NADP+ + 5,6,7,8-tetrahydrobiopterin  (cytosol)
   Genes: ETEC_RS03250